KBase model GCF_000240165.1: Tyrosine metabolism
Organism: Streptantibioticus cattleyicolor NRRL 8057 = DSM 46488
3 reactions and 4 genes.
The model file names no subsystems; reactions are grouped by the subsystem or pathway that their identifiers have in BiGG, VMH, KEGG or MetaCyc, so a group may be only a fragment of its pathway.

1. 5-Carboxymethyl-2-hydroxymuconate delta2,delta4-2-oxo,delta3-isomerase (rxn03040_c0), EC 5.3.3.10
   5-Carboxymethyl-2-hydroxymuconate <-> 5-Carboxy-2-oxohept-3-enedioate  (cytosol)
   Genes: SCATT_RS08935 and SCATT_RS20675

2. L-tyrosine carboxy-lyase (tyramine-forming) (rxn00529_c0), EC 4.1.1.25, 4.1.1.28
   H+ + L-Tyrosine -> CO2 + Tyramine  (cytosol)
   Genes: SCATT_RS26830

3. Tyramine:oxygen oxidoreductase(deaminating)(flavin-containing) (rxn01715_c0), EC 1.4.3.21, 1.4.3.4, 1.4.3.6
   H2O + O2 + Tyramine -> NH3 + H2O2 + 4-Hydroxyphenylacetaldehyde  (cytosol)
   Genes: SCATT_RS23885

Genes: SCATT_RS08935, SCATT_RS20675, SCATT_RS23885, SCATT_RS26830